Non-homologous end-joining - Streptomyces sp. SirexAA-E
KEGG pathway ssx03450
Organism: Streptomyces sp. SirexAA-E (Prokaryotes > Bacteria > Actinomycetota > Streptomyces)
Projected from a reference pathway through KEGG orthologs, so not all of it need apply to this organism.
Only part of this genome's gene assignments is listed here.
Class: Genetic Information Processing > Replication and repair

Nonhomologous end joining (NHEJ) eliminates DNA double-strand breaks (DSBs) by direct ligation. NHEJ involves binding of the KU heterodimer to double-stranded DNA ends, recruitment of DNA-PKcs (MRX complex in yeast), processing of ends, and recruitment of the DNA ligase IV (LIG4)-XRCC4 complex, which brings about ligation. A recent study shows that bacteria accomplish NHEJ using just two proteins (Ku and DNA ligase), whereas eukaryotes require many factors. NHEJ repairs DSBs at all stages of the cell cycle, bringing about the ligation of two DNA DSBs without the need for sequence homology, and so is error-prone.

Genes:
* SACTE_2357: DNA polymerase LigD, ligase domain protein [K01971; EC 6.5.1.1]
* SACTE_4536: DNA polymerase LigD, polymerase domain protein [K01971; EC 6.5.1.1]
